One subsystem of SRR9222392.asm1 (Gibbons-Lab/2021_microbiome_course_data), a genome-scale metabolic model of an organism or community that the file does not name: 49 reactions and 60 genes.
The model file names no subsystems; reactions are grouped by the subsystem or pathway that their identifiers have in BiGG, VMH, KEGG or MetaCyc, so a group may be only a fragment of its pathway.

1. Calcium (Ca+2) transport out via proton antiport (periplasm)
   Calcium [cytosol] + H+ [periplasm] -> Calcium [periplasm] + H+ [cytosol]
   Genes: k79_845_47
   MetaNetX MNXR96437

2. Calcium / sodium antiporter (1:1)
   Calcium [cytosol] + Sodium [periplasm] <-> Calcium [periplasm] + Sodium [cytosol]
   Genes: k79_403_63
   Rhea 29255, 29256; MetaNetX MNXR96460

3. Copper (Cu+2) ABC transporter (periplasm), EC 3.6.3.4
   ATP [cytosol] + Copper [cytosol] + H2O [cytosol] -> ADP [cytosol] + Copper [periplasm] + H+ [cytosol] + Phosphate [cytosol]
   Genes: k79_699_20 or k79_699_36
   Rhea 10376, 10377; MetaNetX MNXR96950

4. Iron (II) transport via ABC system (periplasm)
   ATP [cytosol] + Fe2+ [periplasm] + H2O [cytosol] -> ADP [cytosol] + Fe2+ [cytosol] + H+ [cytosol] + Phosphate [cytosol]
   Genes: k79_240_14 or k79_255_1 or k79_611_95
   MetaNetX MNXR99504

5. Iron transport from ferric-dicitrate via ABC system (periplasm)
   ATP [cytosol] + Fe(III)dicitrate [periplasm] + H2O [cytosol] -> ADP [cytosol] + 2 Citrate [cytosol] + Iron (Fe3+) [cytosol] + H+ [cytosol] + Phosphate [cytosol]
   Genes: k79_699_151 or (k79_403_38 and k79_403_40) or (k79_403_39 and k79_403_40) or (k79_699_114 and k79_699_115) or (k79_699_149 and k79_699_76 and k79_699_77)
   MetaNetX MNXR99508

6. Fe-enterobactin transport via ABC system (periplasm), EC 3.6.3.34
   ATP [cytosol] + Fe-enterobactin [periplasm] + H2O [cytosol] -> ADP [cytosol] + Fe-enterobactin [cytosol] + H+ [cytosol] + Phosphate [cytosol]
   Genes: (k79_699_149 and k79_699_150 and k79_699_151) or (k79_699_148 and k79_699_149 and k79_699_150 and k79_699_151) or (k79_699_148 and k79_699_149 and k79_699_151 and k79_699_76)
   MetaNetX MNXR99546

7. Fe-enterobactin reduction (Fe(III)-unloading)
   2 Fe-enterobactin + Reduced riboflavin -> 2 Enterochelin + 2 Fe2+ + 2 H+ + Riboflavin C17H20N4O6  (cytosol)
   MetaNetX MNXR99545

8. Enterochelin transport (secretion periplasm)
   Enterochelin [periplasm] + H+ [periplasm] -> Enterochelin [extracellular space] + H+ [cytosol]
   MetaNetX MNXR99548

9. Ferroxidase, EC 1.16.3.1
   4 Fe2+ + 4 H+ + O2 -> 4 Iron (Fe3+) + 2 H2O  (periplasm)
   Rhea 11148, 11149; KEGG R00078; MetaNetX MNXR99561

10. Iron (III) transport via ABC system (periplasm to cytoplasm), EC 3.6.3.30
   ATP [cytosol] + Iron (Fe3+) [periplasm] + H2O [cytosol] -> ADP [cytosol] + Iron (Fe3+) [cytosol] + H+ [cytosol] + Phosphate [cytosol]
   Genes: k79_611_95 or k79_868_97 or (k79_298_27 and k79_611_95)
   Rhea 12332, 12333; MetaNetX MNXR99525

11. Hydrogen sulfide oxidation
   Hydrogen sulfide + 2 O2 -> 2 H+ + Sulfate  (cytosol)
   Genes: none (spontaneous)
   MetaNetX MNXR100493

12. Mercury (Hg+2) ABC transporter (periplasm)
   ATP [cytosol] + H2O [cytosol] + Mercury charged 2 [cytosol] -> ADP [cytosol] + H+ [cytosol] + Mercury charged 2 [periplasm] + Phosphate [cytosol]
   Genes: k79_699_20
   MetaNetX MNXR100623

13. Magnesium (+2) transport in via diffusion
   Magnesium [periplasm] -> Magnesium [cytosol]
   Genes: k79_611_46
   Rhea 29827, 29828; MetaNetX MNXR101507

14. Magnesium (Mg+2) ABC transporter (ubtake, periplasm), EC 3.6.3.2
   ATP [cytosol] + H2O [cytosol] + Magnesium [periplasm] -> ADP [cytosol] + H+ [cytosol] + Magnesium [cytosol] + Phosphate [cytosol]
   Genes: k79_868_9 or (k79_611_46 and k79_699_120)
   Rhea 10260, 10261; MetaNetX MNXR101505

15. Sodium transport out via proton antiport (cytoplasm to periplasm)
   H+ [periplasm] + Sodium [cytosol] -> H+ [cytosol] + Sodium [periplasm]
   Genes: k79_100_38 or k79_298_16 or k79_695_33
   Rhea 29419, 29420; MetaNetX MNXR101803

16. Ammonia reversible transport (periplasm)
   Ammonium [periplasm] <-> Ammonium [cytosol]
   Genes: k79_697_26 (can also be spontaneous)
   Rhea 28747, 28748; MetaNetX MNXR101950

17. O2 transport via diffusion (periplasm)
   O2 [periplasm] <-> O2 [cytosol]
   Genes: none (spontaneous)
   MetaNetX MNXR102090

18. Phosphate export via facillated diffusion (periplasm)
   Phosphate [cytosol] -> Phosphate [periplasm]
   Genes: k79_339_33

19. Phosphate transport via ABC system (uptake, periplasm), EC 3.6.3.27
   ATP [cytosol] + H2O [cytosol] + Phosphate [periplasm] -> ADP [cytosol] + H+ [cytosol] + 2 Phosphate [cytosol]
   Genes: (k79_431_10 and k79_431_9) or (k79_431_10 and k79_431_8 and k79_431_9) or (k79_431_10 and k79_431_7 and k79_431_8 and k79_431_9)
   Rhea 24440, 24441; MetaNetX MNXR102870

20. Salmochelin S4 Fe III transport via ABC system periplasm
   ATP [cytosol] + H2O [cytosol] + Salmochelin-S4-Fe-III [periplasm] -> ADP [cytosol] + H+ [cytosol] + Phosphate [cytosol] + Salmochelin-S4-Fe-III [cytosol]
   Genes: (k79_699_148 and k79_699_149 and k79_699_150 and k79_699_151) or (k79_699_148 and k79_699_149 and k79_699_151 and k79_699_76)
   MetaNetX MNXR104256

21. Salmochelin S4 Fe III reduction Fe III unloading
   Reduced riboflavin + 2 Salmochelin-S4-Fe-III -> 2 Fe2+ + 4 H+ + Riboflavin C17H20N4O6 + 2 Salmochelin-S4  (cytosol)
   MetaNetX MNXR104255

22. Salmochelin S4 transport secretion periplasm
   H+ [periplasm] + Salmochelin-S4 [periplasm] -> H+ [cytosol] + Salmochelin-S4 [extracellular space]
   MetaNetX MNXR104261

23. Selenite transport via diffusion, cytosol
   Selenite [extracellular space] <-> Selenite [cytosol]
   Rhea 34891, 34892; MetaNetX MNXR104325

24. Selenatenate transport via ABC system (periplasm)
   ATP [cytosol] + H2O [cytosol] + Selenate [periplasm] -> ADP [cytosol] + H+ [cytosol] + Phosphate [cytosol] + Selenate [cytosol]
   Genes: k79_403_118 or (k79_343_67 and k79_403_20) or (k79_403_118 and k79_645_63) or (k79_645_63 and k79_699_39)

25. SELt
   Selenate [extracellular space] <-> Selenate [cytosol]

26. Selenate transport via proton symport (periplasm)
   2 H+ [periplasm] + Selenate [periplasm] -> 2 H+ [cytosol] + Selenate [cytosol]
   Genes: (k79_645_63 and k79_699_39) or (k79_645_63 and k79_719_92)
   MetaNetX MNXR104328

27. Selenite ABC transporter (periplasm)
   ATP [cytosol] + H2O [cytosol] + Selenite [periplasm] -> ADP [cytosol] + H+ [cytosol] + Phosphate [cytosol] + Selenite [cytosol]
   Genes: k79_645_63 and k79_699_39

28. Selenite transport via proton symport (periplasm)
   H+ [periplasm] + Selenite [periplasm] -> H+ [cytosol] + Selenite [cytosol]
   Genes: (k79_645_63 and k79_699_39) or (k79_645_63 and k79_719_92)
   MetaNetX MNXR104445

29. Sulfate transport in via proton symport (periplasm to cytoplasm)
   H+ [periplasm] + Sulfate [periplasm] -> H+ [cytosol] + Sulfate [cytosol]
   Genes: k79_884_33
   Rhea 28574, 28575; MetaNetX MNXR104466

30. Sulfate transport via ABC system (periplasm), EC 3.6.3.25
   ATP [cytosol] + H2O [cytosol] + Sulfate [periplasm] -> ADP [cytosol] + H+ [cytosol] + Phosphate [cytosol] + Sulfate [cytosol]
   Genes: k79_645_63 or k79_699_39 or k79_719_63 or (k79_403_118 and k79_645_63) or (k79_568_6 and k79_645_63) or (k79_645_63 and k79_699_39) or (k79_645_63 and k79_719_92) or (k79_645_63 and k79_699_39 and k79_868_98)
   Rhea 10192, 10193; MetaNetX MNXR104655

31. Thiosulfate transport via ABC system (periplasm), EC 3.6.3.25
   ATP [cytosol] + H2O [cytosol] + Thiosulfate [periplasm] -> ADP [cytosol] + H+ [cytosol] + Phosphate [cytosol] + Thiosulfate [cytosol]
   Genes: k79_699_39 or k79_719_63 or (k79_403_118 and k79_645_63) or (k79_645_63 and k79_699_39) or (k79_645_63 and k79_719_92) or (k79_645_63 and k79_699_39 and k79_868_98)
   Rhea 29871, 29872; MetaNetX MNXR104964

32. Cadmium (Cd+2) ABC transporter (periplasm), EC 3.6.3.3, 3.6.3.46
   ATP [cytosol] + Cadmium [cytosol] + H2O [cytosol] -> ADP [cytosol] + Cadmium [periplasm] + H+ [cytosol] + Phosphate [cytosol]
   Genes: k79_699_20
   Rhea 12132, 12133; MetaNetX MNXR96495

33. Cadmium (+2) transport in via permease (no H+)
   Cadmium [periplasm] -> Cadmium [cytosol]
   Rhea 28707, 28708; MetaNetX MNXR96499

34. Cadmium (Cd+2) transport out via proton antiport (periplasm)
   Cadmium [cytosol] + H+ [periplasm] -> Cadmium [periplasm] + H+ [cytosol]
   Genes: k79_645_29
   Rhea 28739, 28740; MetaNetX MNXR96497

35. Chloride transport out via proton antiport (2:1) (periplasm)
   2 Chloride [cytosol] + H+ [periplasm] -> 2 Chloride [periplasm] + H+ [cytosol]
   Genes: k79_614_58
   Rhea 29567, 29568; MetaNetX MNXR96796

36. Chloride ion transport in via diffusion (periplasm)
   Chloride [periplasm] -> Chloride [cytosol]

37. Cobalt (Co+2) ABC transporter (periplasm)
   ATP [cytosol] + Co2+ [cytosol] + H2O [cytosol] -> ADP [cytosol] + Co2+ [periplasm] + H+ [cytosol] + Phosphate [cytosol]
   Genes: k79_699_20 or (k79_174_4 and k79_174_6)
   Rhea 32779, 32780; MetaNetX MNXR96819

38. Cobalt II transport via ABC system periplasm I
   ATP [cytosol] + Co2+ [periplasm] + H2O [cytosol] -> ADP [cytosol] + Co2+ [cytosol] + H+ [cytosol] + Phosphate [cytosol]
   Genes: k79_174_4 or k79_174_5 or (k79_174_4 and k79_174_6)
   Rhea 32779, 32780; MetaNetX MNXR96862

39. Cobalt (Co+2) transport out via proton antiport (periplasm)
   Co2+ [cytosol] + H+ [periplasm] -> Co2+ [periplasm] + H+ [cytosol]
   Genes: k79_645_29
   MetaNetX MNXR96820

40. Potassium transport in via proton symport (periplasm)
   H+ [periplasm] + Potassium [periplasm] -> H+ [cytosol] + Potassium [cytosol]
   Genes: k79_564_3 or k79_868_55
   Rhea 28490, 28491; MetaNetX MNXR100951

41. Potassium transport out via proton antiport (periplasm)
   H+ [periplasm] + Potassium [cytosol] -> H+ [cytosol] + Potassium [periplasm]
   Genes: k79_695_33 or k79_845_71
   Rhea 29467, 29468; MetaNetX MNXR100939

42. Manganese (Mn+2) transport out via proton antiport (periplasm)
   H+ [periplasm] + Manganese [cytosol] -> H+ [cytosol] + Manganese [periplasm]
   Genes: k79_645_29
   MetaNetX MNXR101669

43. Manganese Mn2 transport via ABC system periplasm, EC 3.6.3.35
   ATP [cytosol] + H2O [cytosol] + Manganese [periplasm] -> ADP [cytosol] + H+ [cytosol] + Manganese [cytosol] + Phosphate [cytosol]
   Genes: k79_611_95 or k79_645_47 or k79_845_90 or k79_868_46 or (k79_868_45 and k79_868_46 and k79_868_47)
   Rhea 17365, 17366; MetaNetX MNXR101680

44. Nickle (Ni+2) ABC transporter (periplasm), EC 3.6.3.24
   ATP [cytosol] + H2O [cytosol] + Nickel [cytosol] -> ADP [cytosol] + H+ [cytosol] + Nickel [periplasm] + Phosphate [cytosol]
   Genes: k79_699_20
   Rhea 15557, 15558; MetaNetX MNXR101955

45. Nickel transport via ABC system (uptake, periplasm), EC 3.6.3.24
   ATP [cytosol] + H2O [cytosol] + Nickel [periplasm] -> ADP [cytosol] + H+ [cytosol] + Nickel [cytosol] + Phosphate [cytosol]
   Genes: k79_174_5 or k79_614_10 or (k79_174_4 and k79_174_6) or (k79_614_12 and k79_719_19) or (k79_719_19 and k79_719_20) or (k79_719_20 and k79_719_21) or (k79_719_20 and k79_719_21 and k79_719_92)
   Rhea 15557, 15558; MetaNetX MNXR101959

46. Nickle (Ni+2) transport out via proton antiport (periplasm)
   H+ [periplasm] + Nickel [cytosol] -> H+ [cytosol] + Nickel [periplasm]
   Genes: k79_645_29
   MetaNetX MNXR101956

47. Zinc (Zn+2) ABC transporter, efflux (periplasm), EC 3.6.3.5
   ATP [cytosol] + H2O [cytosol] + Zinc [cytosol] -> ADP [cytosol] + H+ [cytosol] + Phosphate [cytosol] + Zinc [periplasm]
   Genes: k79_699_20
   Rhea 20621, 20622; MetaNetX MNXR105277

48. Zinc (Zn+2) transport via ABC system (periplasm), EC 3.6.3.5
   ATP [cytosol] + H2O [cytosol] + Zinc [periplasm] -> ADP [cytosol] + H+ [cytosol] + Phosphate [cytosol] + Zinc [cytosol]
   Genes: k79_645_47 or k79_868_45 or (k79_645_47 and k79_868_45) or (k79_719_92 and k79_868_47) or (k79_868_45 and k79_868_46) or (k79_868_45 and k79_868_46 and k79_868_47)
   Rhea 29795, 29796; MetaNetX MNXR105281

49. Zinc (Zn+2) transport out via proton antiport (periplasm)
   H+ [periplasm] + Zinc [cytosol] -> H+ [cytosol] + Zinc [periplasm]
   Genes: k79_645_29
   Rhea 28839, 28840; MetaNetX MNXR105278

Genes: k79_845_47, k79_403_63, k79_699_20, k79_645_29, k79_614_58, k79_174_4, k79_174_6, k79_699_36, k79_174_5, k79_240_14, k79_255_1, k79_611_95, k79_699_151, k79_403_38, k79_403_40, k79_403_39, k79_699_114, k79_699_115, k79_699_149, k79_699_76, k79_699_77, k79_868_97, k79_298_27, k79_699_150, k79_699_148, k79_564_3, k79_868_55, k79_695_33, k79_845_71, k79_611_46, k79_868_9, k79_699_120, k79_645_47, k79_845_90, k79_868_46, k79_868_45, k79_868_47, k79_100_38, k79_298_16, k79_697_26, k79_614_10, k79_614_12, k79_719_19, k79_719_20, k79_719_21, k79_719_92, k79_339_33, k79_431_10, k79_431_9, k79_431_8, k79_431_7, k79_403_118, k79_343_67, k79_403_20, k79_645_63, k79_699_39, k79_884_33, k79_719_63, k79_568_6, k79_868_98

Subsystem: Inorganic Ion Transport and Metabolism